A KEGG organism pathway
Organism: Sorangium cellulosum So ce56 (Prokaryotes > Bacteria > Myxococcota > Sorangium)
Projected from a reference pathway through KEGG orthologs, so not all of it need apply to this organism.

Reaction sequence 1:
Step 1: Acetyl-[acyl-carrier protein] + Malonyl-[acyl-carrier protein] => Acetoacetyl-[acp]. Acetyl-[acyl-carrier protein] + Malonyl-[acyl-carrier protein] <=> Acetoacetyl-[acp] + CO2 + Acyl-carrier protein (R04355, EC 2.3.1.179, 2.3.1.41). Catalysed by 3-oxoacyl-[acyl-carrier-protein] synthase I: sce1201, sce3106, sce8358, sce9335; 3-oxoacyl-[acyl-carrier-protein] synthase II: sce2526, sce3351, sce3813, sce5922.
Step 2: Acetoacetyl-[acp] <=> (3R)-3-Hydroxybutanoyl-[acyl-carrier protein]. (3R)-3-Hydroxybutanoyl-[acyl-carrier protein] + NADP+ <=> Acetoacetyl-[acp] + NADPH + H+ (R04533, EC 1.1.1.100). Catalysed by 3-oxoacyl-[acyl-carrier protein] reductase: fabG3 (sce1646), sce3273, fabG7 (sce3354), sce3815, fabG8 (sce4818), fabG10 (sce5302), sce8812, sce9300.
Step 3: (3R)-3-Hydroxybutanoyl-[acyl-carrier protein] <=> But-2-enoyl-[acyl-carrier protein]. (3R)-3-Hydroxybutanoyl-[acyl-carrier protein] <=> But-2-enoyl-[acyl-carrier protein] + H2O (R04428, EC 4.2.1.59). Catalysed by 3-hydroxyacyl-[acyl-carrier-protein] dehydratase: fabZ (sce2859), sce3356.
Step 4: But-2-enoyl-[acyl-carrier protein] <=> Butyryl-[acp]. Butyryl-[acp] + NAD+ <=> But-2-enoyl-[acyl-carrier protein] + NADH + H+ (R04429, EC 1.3.1.9). Catalysed by enoyl-[acyl-carrier protein] reductase / trans-2-enoyl-CoA reductase (NAD+): sce6077.
Step 5: Butyryl-[acp] + Malonyl-[acyl-carrier protein] => 3-Oxohexanoyl-[acp]. Butyryl-[acp] + Malonyl-[acyl-carrier protein] <=> 3-Oxohexanoyl-[acp] + CO2 + Acyl-carrier protein (R04952, EC 2.3.1.179, 2.3.1.41). Catalysed by 3-oxoacyl-[acyl-carrier-protein] synthase I: sce1201, sce3106, sce8358, sce9335; 3-oxoacyl-[acyl-carrier-protein] synthase II: sce2526, sce3351, sce3813, sce5922.
Step 6: 3-Oxohexanoyl-[acp] <=> (3R)-3-Hydroxyhexanoyl-[acyl-carrier protein]. (3R)-3-Hydroxyhexanoyl-[acyl-carrier protein] + NADP+ <=> 3-Oxohexanoyl-[acp] + NADPH + H+ (R04953, EC 1.1.1.100). Catalysed by 3-oxoacyl-[acyl-carrier protein] reductase: fabG3, sce3273, fabG7, sce3815, fabG8, fabG10, sce8812, sce9300.
Step 7: (3R)-3-Hydroxyhexanoyl-[acyl-carrier protein] <=> trans-Hex-2-enoyl-[acp]. (3R)-3-Hydroxyhexanoyl-[acyl-carrier protein] <=> trans-Hex-2-enoyl-[acp] + H2O (R04954, EC 4.2.1.59). Catalysed by 3-hydroxyacyl-[acyl-carrier-protein] dehydratase: fabZ, sce3356.
Step 8: trans-Hex-2-enoyl-[acp] <=> Hexanoyl-[acp]. Hexanoyl-[acp] + NAD+ <=> trans-Hex-2-enoyl-[acp] + NADH + H+ (R04955, EC 1.3.1.9). Catalysed by enoyl-[acyl-carrier protein] reductase / trans-2-enoyl-CoA reductase (NAD+): sce6077.
Step 9: Hexanoyl-[acp] + Malonyl-[acyl-carrier protein] => 3-Oxooctanoyl-[acp]. Hexanoyl-[acp] + Malonyl-[acyl-carrier protein] <=> 3-Oxooctanoyl-[acp] + CO2 + Acyl-carrier protein (R04957, EC 2.3.1.179, 2.3.1.41). Catalysed by 3-oxoacyl-[acyl-carrier-protein] synthase I: sce1201, sce3106, sce8358, sce9335; 3-oxoacyl-[acyl-carrier-protein] synthase II: sce2526, sce3351, sce3813, sce5922.
Step 10: 3-Oxooctanoyl-[acp] <=> (3R)-3-Hydroxyoctanoyl-[acyl-carrier protein]. (3R)-3-Hydroxyoctanoyl-[acyl-carrier protein] + NADP+ <=> 3-Oxooctanoyl-[acp] + NADPH + H+ (R04536, EC 1.1.1.100). Catalysed by 3-oxoacyl-[acyl-carrier protein] reductase: fabG3, sce3273, fabG7, sce3815, fabG8, fabG10, sce8812, sce9300.
Step 11: (3R)-3-Hydroxyoctanoyl-[acyl-carrier protein] <=> trans-Oct-2-enoyl-[acp]. (3R)-3-Hydroxyoctanoyl-[acyl-carrier protein] <=> trans-Oct-2-enoyl-[acp] + H2O (R04537, EC 4.2.1.59). Catalysed by 3-hydroxyacyl-[acyl-carrier-protein] dehydratase: fabZ, sce3356.
Step 12: trans-Oct-2-enoyl-[acp] <=> Octanoyl-[acp]. Octanoyl-[acp] + NAD+ <=> trans-Oct-2-enoyl-[acp] + NADH + H+ (R04958, EC 1.3.1.9). Catalysed by enoyl-[acyl-carrier protein] reductase / trans-2-enoyl-CoA reductase (NAD+): sce6077.
Step 13: Octanoyl-[acp] + Malonyl-[acyl-carrier protein] => 3-Oxodecanoyl-[acp]. Octanoyl-[acp] + Malonyl-[acyl-carrier protein] <=> 3-Oxodecanoyl-[acp] + CO2 + Acyl-carrier protein (R04960, EC 2.3.1.179, 2.3.1.41). Catalysed by 3-oxoacyl-[acyl-carrier-protein] synthase I: sce1201, sce3106, sce8358, sce9335; 3-oxoacyl-[acyl-carrier-protein] synthase II: sce2526, sce3351, sce3813, sce5922.
Step 14: 3-Oxodecanoyl-[acp] <=> (3R)-3-Hydroxydecanoyl-[acyl-carrier protein]. (3R)-3-Hydroxydecanoyl-[acyl-carrier protein] + NADP+ <=> 3-Oxodecanoyl-[acp] + NADPH (R04534, EC 1.1.1.100). Catalysed by 3-oxoacyl-[acyl-carrier protein] reductase: fabG3, sce3273, fabG7, sce3815, fabG8, fabG10, sce8812, sce9300.
Step 15: (3R)-3-Hydroxydecanoyl-[acyl-carrier protein] <=> trans-Dec-2-enoyl-[acp]. (3R)-3-Hydroxydecanoyl-[acyl-carrier protein] <=> trans-Dec-2-enoyl-[acp] + H2O (R04535, EC 4.2.1.59). Catalysed by 3-hydroxyacyl-[acyl-carrier-protein] dehydratase: fabZ, sce3356.
Step 16: trans-Dec-2-enoyl-[acp] <=> Decanoyl-[acp]. Decanoyl-[acp] + NAD+ <=> trans-Dec-2-enoyl-[acp] + NADH + H+ (R04961, EC 1.3.1.9). Catalysed by enoyl-[acyl-carrier protein] reductase / trans-2-enoyl-CoA reductase (NAD+): sce6077.
Step 17: Decanoyl-[acp] + Malonyl-[acyl-carrier protein] => 3-Oxododecanoyl-[acp]. Decanoyl-[acp] + Malonyl-[acyl-carrier protein] <=> 3-Oxododecanoyl-[acp] + CO2 + Acyl-carrier protein (R04963, EC 2.3.1.179, 2.3.1.41). Catalysed by 3-oxoacyl-[acyl-carrier-protein] synthase I: sce1201, sce3106, sce8358, sce9335; 3-oxoacyl-[acyl-carrier-protein] synthase II: sce2526, sce3351, sce3813, sce5922.
Step 18: 3-Oxododecanoyl-[acp] <=> (3R)-3-Hydroxydodecanoyl-[acyl-carrier protein]. (3R)-3-Hydroxydodecanoyl-[acyl-carrier protein] + NADP+ <=> 3-Oxododecanoyl-[acp] + NADPH + H+ (R04964, EC 1.1.1.100). Catalysed by 3-oxoacyl-[acyl-carrier protein] reductase: fabG3, sce3273, fabG7, sce3815, fabG8, fabG10, sce8812, sce9300.
Step 19: (3R)-3-Hydroxydodecanoyl-[acyl-carrier protein] <=> trans-Dodec-2-enoyl-[acp]. (3R)-3-Hydroxydodecanoyl-[acyl-carrier protein] <=> trans-Dodec-2-enoyl-[acp] + H2O (R04965, EC 4.2.1.59). Catalysed by 3-hydroxyacyl-[acyl-carrier-protein] dehydratase: fabZ, sce3356.
Step 20: trans-Dodec-2-enoyl-[acp] <=> Dodecanoyl-[acyl-carrier protein]. Dodecanoyl-[acyl-carrier protein] + NAD+ <=> trans-Dodec-2-enoyl-[acp] + NADH + H+ (R04724, EC 1.3.1.9). Catalysed by enoyl-[acyl-carrier protein] reductase / trans-2-enoyl-CoA reductase (NAD+): sce6077.
Step 21: Dodecanoyl-[acyl-carrier protein] + Malonyl-[acyl-carrier protein] => 3-Oxotetradecanoyl-[acp]. Dodecanoyl-[acyl-carrier protein] + Malonyl-[acyl-carrier protein] <=> 3-Oxotetradecanoyl-[acp] + CO2 + Acyl-carrier protein (R04726, EC 2.3.1.179, 2.3.1.41). Catalysed by 3-oxoacyl-[acyl-carrier-protein] synthase I: sce1201, sce3106, sce8358, sce9335; 3-oxoacyl-[acyl-carrier-protein] synthase II: sce2526, sce3351, sce3813, sce5922.
Step 22: 3-Oxotetradecanoyl-[acp] <=> (3R)-3-Hydroxytetradecanoyl-[acyl-carrier protein]. (3R)-3-Hydroxytetradecanoyl-[acyl-carrier protein] + NADP+ <=> 3-Oxotetradecanoyl-[acp] + NADPH + H+ (R04566, EC 1.1.1.100). Catalysed by 3-oxoacyl-[acyl-carrier protein] reductase: fabG3, sce3273, fabG7, sce3815, fabG8, fabG10, sce8812, sce9300.
Step 23: (3R)-3-Hydroxytetradecanoyl-[acyl-carrier protein] <=> trans-Tetradec-2-enoyl-[acp]. (3R)-3-Hydroxytetradecanoyl-[acyl-carrier protein] <=> trans-Tetradec-2-enoyl-[acp] + H2O (R04568, EC 4.2.1.59). Catalysed by 3-hydroxyacyl-[acyl-carrier-protein] dehydratase: fabZ, sce3356.
Step 24: trans-Tetradec-2-enoyl-[acp] <=> Tetradecanoyl-[acp]. Tetradecanoyl-[acp] + NAD+ <=> trans-Tetradec-2-enoyl-[acp] + NADH + H+ (R04966, EC 1.3.1.9). Catalysed by enoyl-[acyl-carrier protein] reductase / trans-2-enoyl-CoA reductase (NAD+): sce6077.
Step 25: Tetradecanoyl-[acp] + Malonyl-[acyl-carrier protein] => 3-Oxohexadecanoyl-[acp]. Tetradecanoyl-[acp] + Malonyl-[acyl-carrier protein] <=> 3-Oxohexadecanoyl-[acp] + CO2 + Acyl-carrier protein (R04968, EC 2.3.1.179, 2.3.1.41). Catalysed by 3-oxoacyl-[acyl-carrier-protein] synthase I: sce1201, sce3106, sce8358, sce9335; 3-oxoacyl-[acyl-carrier-protein] synthase II: sce2526, sce3351, sce3813, sce5922.
Step 26: 3-Oxohexadecanoyl-[acp] <=> (3R)-3-Hydroxypalmitoyl-[acyl-carrier protein]. (3R)-3-Hydroxypalmitoyl-[acyl-carrier protein] + NADP+ <=> 3-Oxohexadecanoyl-[acp] + NADPH + H+ (R04543, EC 1.1.1.100). Catalysed by 3-oxoacyl-[acyl-carrier protein] reductase: fabG3, sce3273, fabG7, sce3815, fabG8, fabG10, sce8812, sce9300.
Step 27: (3R)-3-Hydroxypalmitoyl-[acyl-carrier protein] <=> trans-Hexadec-2-enoyl-[acp]. (3R)-3-Hydroxypalmitoyl-[acyl-carrier protein] <=> trans-Hexadec-2-enoyl-[acp] + H2O (R04544, EC 4.2.1.59). Catalysed by 3-hydroxyacyl-[acyl-carrier-protein] dehydratase: fabZ, sce3356.
Step 28: trans-Hexadec-2-enoyl-[acp] <=> Hexadecanoyl-[acp]. Hexadecanoyl-[acp] + NAD+ <=> trans-Hexadec-2-enoyl-[acp] + NADH + H+ (R04969, EC 1.3.1.9). Catalysed by enoyl-[acyl-carrier protein] reductase / trans-2-enoyl-CoA reductase (NAD+): sce6077.

Reaction sequence 2 (genes listed for only part of it):
Step 1: Acetyl-CoA <=> Malonyl-CoA. ATP + Acetyl-CoA + HCO3- <=> ADP + Orthophosphate + Malonyl-CoA (R00742, EC 6.4.1.2). Catalysed by acetyl-CoA carboxylase, biotin carboxylase subunit: accC1 (sce3922); acetyl-CoA carboxylase carboxyl transferase subunit alpha: accA (sce7615); acetyl-CoA carboxylase carboxyl transferase subunit beta: accD (sce5786); acetyl-CoA carboxylase biotin carboxyl carrier protein: sce3699, accB (sce3923).
Step 2: Malonyl-CoA => Malonyl-[acyl-carrier protein]. Malonyl-CoA + Acyl-carrier protein <=> CoA + Malonyl-[acyl-carrier protein] (R01626, EC 2.3.1.39). Catalysed by [acyl-carrier-protein] S-malonyltransferase: fabD1 (sce3186), fabD2 (sce3355), fabD3 (sce3816).
Step 3: From the substrate of step 1: Acetyl-CoA => Acetyl-[acyl-carrier protein]. Reaction R01624. No gene is listed for this step.
Step 4: Acetyl-[acyl-carrier protein] + Malonyl-[acyl-carrier protein] => Acetoacetyl-[acp]. Reaction R04355 (sce1201, sce3106, sce8358, sce9335, sce2526, sce3351, sce3813, sce5922), as in step 1 of reaction sequence 1.
* Alternative to steps 3-4: Acetyl-CoA + Malonyl-[acyl-carrier protein] => Acetoacetyl-[acp]. Acetyl-CoA + Malonyl-[acyl-carrier protein] <=> Acetoacetyl-[acp] + CoA + CO2 (R10707, EC 2.3.1.180). Catalysed by 3-oxoacyl-[acyl-carrier-protein] synthase III: fabH1 (sce1213), fabH2 (sce2600), fabH3 (sce3817), fabH4 (sce5053), sce8048, sce8466, sce8756.

Further reactions:
* Hexadecanoic acid => Palmitoyl-CoA. ATP + Hexadecanoic acid + CoA <=> AMP + Palmitoyl-CoA + Diphosphate (R01280, EC 6.2.1.3). Catalysed by long-chain-fatty-acid---CoA ligase: unnamed protein product (sce0903), fadD2 (sce5271), sce8012, sce8226, sce8696.
* Acyl-[acyl-carrier protein] + Malonyl-[acyl-carrier protein] => 3-Oxoacyl-[acyl-carrier protein]. Acyl-[acyl-carrier protein] + Malonyl-[acyl-carrier protein] <=> 3-Oxoacyl-[acyl-carrier protein] + CO2 + Acyl-carrier protein (R02768, EC 2.3.1.179, 2.3.1.41). Catalysed by 3-oxoacyl-[acyl-carrier-protein] synthase I: sce1201, sce3106, sce8358, sce9335; 3-oxoacyl-[acyl-carrier-protein] synthase II: sce2526, sce3351, sce3813, sce5922.
* 3-Oxoacyl-[acyl-carrier protein] <=> (3R)-3-Hydroxyacyl-[acyl-carrier protein]. (3R)-3-Hydroxyacyl-[acyl-carrier protein] + NADP+ <=> 3-Oxoacyl-[acyl-carrier protein] + NADPH + H+ (R02767, EC 1.1.1.100). Catalysed by 3-oxoacyl-[acyl-carrier protein] reductase: fabG3, sce3273, fabG7, sce3815, fabG8, fabG10, sce8812, sce9300.
* (3R)-3-Hydroxyacyl-[acyl-carrier protein] <=> trans-2,3-Dehydroacyl-[acyl-carrier protein]. (3R)-3-Hydroxyacyl-[acyl-carrier protein] <=> trans-2,3-Dehydroacyl-[acyl-carrier protein] + H2O (R10208, EC 4.2.1.59). Catalysed by 3-hydroxyacyl-[acyl-carrier-protein] dehydratase: fabZ, sce3356.
* trans-2,3-Dehydroacyl-[acyl-carrier protein] <=> Acyl-[acyl-carrier protein]. Acyl-[acyl-carrier protein] + NAD+ <=> trans-2,3-Dehydroacyl-[acyl-carrier protein] + NADH + H+ (R01403, EC 1.3.1.9). Catalysed by enoyl-[acyl-carrier protein] reductase / trans-2-enoyl-CoA reductase (NAD+): sce6077.
* Hexadecanoyl-[acp] + Malonyl-[acyl-carrier protein] => 3-Oxostearoyl-[acp]. Hexadecanoyl-[acp] + Malonyl-[acyl-carrier protein] <=> 3-Oxostearoyl-[acp] + Acyl-carrier protein + CO2 (R07762, EC 2.3.1.179, 2.3.1.41). Catalysed by 3-oxoacyl-[acyl-carrier-protein] synthase I: sce1201, sce3106, sce8358, sce9335; 3-oxoacyl-[acyl-carrier-protein] synthase II: sce2526, sce3351, sce3813, sce5922.
* 3-Oxostearoyl-[acp] <=> (3R)-3-Hydroxyoctadecanoyl-[acyl-carrier protein]. 3-Oxostearoyl-[acp] + NADPH + H+ <=> (3R)-3-Hydroxyoctadecanoyl-[acyl-carrier protein] + NADP+ (R07763, EC 1.1.1.100). Catalysed by 3-oxoacyl-[acyl-carrier protein] reductase: fabG3, sce3273, fabG7, sce3815, fabG8, fabG10, sce8812, sce9300.
* (3R)-3-Hydroxyoctadecanoyl-[acyl-carrier protein] <=> (2E)-Octadecenoyl-[acp]. (3R)-3-Hydroxyoctadecanoyl-[acyl-carrier protein] <=> (2E)-Octadecenoyl-[acp] + H2O (R07764, EC 2.3.1.-, 4.2.1.-). Catalysed by 3-hydroxyacyl-[acyl-carrier-protein] dehydratase: fabZ, sce3356.
* Octadecanoyl-[acyl-carrier protein] => Oleoyl-[acyl-carrier protein]. Octadecanoyl-[acyl-carrier protein] + 2 Reduced ferredoxin + Oxygen + 2 H+ <=> Oleoyl-[acyl-carrier protein] + 2 Oxidized ferredoxin + 2 H2O (R03370, EC 1.14.19.2). Catalysed by acyl-[acyl-carrier protein] desaturase: sce2527.
* Hexadecanoyl-[acp] => Hexadecenoyl-[acyl-carrier protein]. Hexadecanoyl-[acp] + 2 Reduced ferredoxin + Oxygen + 2 H+ <=> Hexadecenoyl-[acyl-carrier protein] + 2 Oxidized ferredoxin + 2 H2O (R08161, EC 1.14.19.2). Catalysed by acyl-[acyl-carrier protein] desaturase: sce2527.
* Long-chain fatty acid => Long-chain acyl-CoA. ATP + Long-chain fatty acid + CoA <=> AMP + Diphosphate + Long-chain acyl-CoA (R00390, EC 6.2.1.3). Catalysed by long-chain-fatty-acid---CoA ligase: unnamed protein product, fadD2, sce8012, sce8226, sce8696.
* Malonate => Malonyl-CoA. ATP + Malonate + CoA <=> AMP + Diphosphate + Malonyl-CoA (R12300, EC 6.2.1.76, 6.2.1.-). Catalysed by malonyl-CoA/methylmalonyl-CoA synthetase: fadD4 (sce7641).

Other genes on the map:
* acpP1 (sce1465): Hypothetical protein [K02078]
* acpM (sce2528): Hypothetical protein [K02078]
* sce3352: hypothetical protein predicted by Glimmer/Critica [K02078]
* acpP3 (sce3814): Hypothetical protein [K02078]
* unnamed protein product (sce5923): Family membership [K02078]
* acp (sce7052): Family membership [K02078]
* acpA (sce8222): High confidence in function and specificity [K02078]

This pathway is Fatty acid biosynthesis - Sorangium cellulosum So ce56.
KEGG pathway scl00061
Class: Metabolism > Lipid metabolism

Modules complete in this genome:
* beta-Oxidation, acyl-CoA synthesis (M00086)
* Fatty acid biosynthesis, initiation (M00082)
* Fatty acid biosynthesis, elongation (M00083)
